One subsystem of KBase model GCF_001025175.1, a genome-scale metabolic model of Bifidobacterium breve DSM 20213 = JCM 1192: 4 reactions and 2 genes.
The model file names no subsystems; reactions are grouped by the subsystem or pathway that their identifiers have in BiGG, VMH, KEGG or MetaCyc, so a group may be only a fragment of its pathway.

reaction | equation | compartment | EC | gene rule | PMID
(2S,3S)-3-hydroxy-2-methylbutanoyl-CoA:NAD+ oxidoreductase | NAD + 2-methyl-3-hydroxy-butyryl-CoA <-> NADH + H+ + 2-Methylacetoacetyl-CoA | cytosol | 1.1.1.178, 1.1.1.35 | BBBR_RS02860 | -
L-Isoleucine:2-oxoglutarate aminotransferase | 2-Oxoglutarate + L-Isoleucine <-> L-Glutamate + 3MOP | cytosol | 2.6.1.42 | BBBR_RS04485 | -
L-Valine:2-oxoglutarate aminotransferase | 2-Oxoglutarate + L-Valine <-> L-Glutamate + 3-Methyl-2-oxobutanoate | cytosol | 2.6.1.42, 2.6.1.6 | BBBR_RS04485 | -
L-Leucine:2-oxoglutarate aminotransferase | 2-Oxoglutarate + L-Leucine <-> L-Glutamate + 4MOP | cytosol | 2.6.1.42, 2.6.1.6, 2.6.1.67 | BBBR_RS04485 | -

Genes: BBBR_RS02860, BBBR_RS04485

Subsystem: Valine, leucine and isoleucine degradation